# Microbial metabolism in diverse environments - Bacillus thuringiensis YBT-1518 (part 2 of 2)
KEGG pathway bthu01120
Organism: Bacillus thuringiensis YBT-1518 (Prokaryotes > Bacteria > Bacilli > Bacillus)
Genes are placed on KEGG's reference pathway by orthology. The organism may not use every step.

## Further reactions
- Pyruvate <=> Acetyl-CoA. Pyruvate + CoA + NAD+ <=> Acetyl-CoA + CO2 + NADH + H+ (R00209, EC 1.2.1.104). Catalysed by pyruvate dehydrogenase E1 component subunit alpha: YBT1518_22035; pyruvate dehydrogenase E1 component subunit beta: YBT1518_22030; dihydrolipoyl dehydrogenase: acoL (YBT1518_15300), YBT1518_22020, YBT1518_23005; pyruvate dehydrogenase E2 component (dihydrolipoyllysine-residue acetyltransferase): YBT1518_15305, YBT1518_22025.
- Pyruvate <=> Acetyl-CoA. Acetyl-CoA + Formate <=> CoA + Pyruvate (R00212, EC 2.3.1.54). Catalysed by formate C-acetyltransferase: YBT1518_02710.
- Succinate semialdehyde <=> Succinate. Succinate semialdehyde + NAD+ + H2O <=> Succinate + NADH + H+ (R00713, EC 1.2.1.16). Catalysed by succinate-semialdehyde dehydrogenase / glutarate-semialdehyde dehydrogenase: YBT1518_01805.
- Succinate semialdehyde <=> Succinate. Succinate semialdehyde + NADP+ + H2O <=> Succinate + NADPH + H+ (R00714, EC 1.2.1.16, 1.2.1.79). Catalysed by succinate-semialdehyde dehydrogenase / glutarate-semialdehyde dehydrogenase: YBT1518_01805.
- (S)-3-Hydroxybutanoyl-CoA <=> Acetoacetyl-CoA. (S)-3-Hydroxybutanoyl-CoA + NADP+ <=> Acetoacetyl-CoA + NADPH + H+ (R01976, EC 1.1.1.157). Catalysed by 3-hydroxybutyryl-CoA dehydrogenase: YBT1518_30055.
- L-Glutamate <=> L-Glutamine. 2 L-Glutamate + NADP+ <=> L-Glutamine + 2-Oxoglutarate + NADPH + H+ (R00114, EC 1.4.1.13). Catalysed by glutamate synthase (NADPH) large chain: YBT1518_02810.
- L-Glutamate <=> 2-Oxoglutarate. L-Glutamate + NAD+ + H2O <=> 2-Oxoglutarate + Ammonia + NADH + H+ (R00243, EC 1.4.1.2). Catalysed by glutamate dehydrogenase: YBT1518_08475.
- 2-Oxoglutarate <=> Succinyl-CoA. 2-Oxoglutarate + CoA + NAD+ <=> Succinyl-CoA + CO2 + NADH + H+ (R08549, EC 1.2.1.105). Catalysed by 2-oxoglutarate dehydrogenase E1 component: sucA (YBT1518_07330); dihydrolipoyl dehydrogenase: acoL, YBT1518_22020, YBT1518_23005; 2-oxoglutarate dehydrogenase E2 component (dihydrolipoamide succinyltransferase): YBT1518_07325.
- 4-Aminobutanoate <=> Succinate semialdehyde. 4-Aminobutanoate + 2-Oxoglutarate <=> Succinate semialdehyde + L-Glutamate (R01648, EC 2.6.1.19). Catalysed by 4-aminobutyrate aminotransferase / (S)-3-amino-2-methylpropionate transaminase / 5-aminovalerate transaminase: YBT1518_01795.
- L-Glutamyl-tRNA(Glu) <=> (S)-4-Amino-5-oxopentanoate. L-Glutamyl-tRNA(Glu) + NADPH + H+ <=> (S)-4-Amino-5-oxopentanoate + tRNA(Glu) + NADP+ (R04109, EC 1.2.1.70). Catalysed by glutamyl-tRNA reductase: hemA (YBT1518_24785).
- (S)-4-Amino-5-oxopentanoate <=> 5-Aminolevulinate. 5-Aminolevulinate <=> (S)-4-Amino-5-oxopentanoate (R02272, EC 5.4.3.8). Catalysed by glutamate-1-semialdehyde 2,1-aminomutase: YBT1518_02815, YBT1518_24760.
- 5-Aminolevulinate <=> Porphobilinogen. 2 5-Aminolevulinate <=> Porphobilinogen + 2 H2O (R00036, EC 4.2.1.24). Catalysed by porphobilinogen synthase: YBT1518_24765.
- Porphobilinogen <=> Hydroxymethylbilane. 4 Porphobilinogen + H2O <=> Hydroxymethylbilane + 4 Ammonia (R00084, EC 2.5.1.61). Catalysed by hydroxymethylbilane synthase: hemC (YBT1518_24775).
- Hydroxymethylbilane <=> Uroporphyrinogen III. Hydroxymethylbilane <=> Uroporphyrinogen III + H2O (R03165, EC 4.2.1.75). Catalysed by uroporphyrinogen-III synthase: hemD (YBT1518_24770); uroporphyrinogen III methyltransferase / synthase: YBT1518_11790.
- Uroporphyrinogen III <=> Precorrin 2. 2 S-Adenosyl-L-methionine + Uroporphyrinogen III <=> 2 S-Adenosyl-L-homocysteine + Precorrin 2 (R03194, EC 2.1.1.107). Catalysed by uroporphyrin-III C-methyltransferase: YBT1518_08155; uroporphyrinogen III methyltransferase / synthase: YBT1518_11790.
- Isocitrate <=> Glyoxylate. Isocitrate <=> Succinate + Glyoxylate (R00479, EC 4.1.3.1). Catalysed by isocitrate/methylisocitrate lyase: YBT1518_06700.
- 3-Phospho-D-glycerate <=> 3-Phosphonooxypyruvate. 3-Phospho-D-glycerate + NAD+ <=> 3-Phosphonooxypyruvate + NADH + H+ (R01513, EC 1.1.1.95). Catalysed by D-3-phosphoglycerate dehydrogenase / 2-oxoglutarate reductase: YBT1518_17750.
- D-Glyceraldehyde 3-phosphate <=> 3-Phospho-D-glycerate. D-Glyceraldehyde 3-phosphate + NADP+ + H2O <=> 3-Phospho-D-glycerate + NADPH + H+ (R01058, EC 1.2.1.9). Catalysed by glyceraldehyde-3-phosphate dehydrogenase (NADP+): YBT1518_05265.
- Glycerone phosphate <=> Methylglyoxal. Glycerone phosphate <=> Methylglyoxal + Orthophosphate (R01016, EC 4.2.3.3). Catalysed by methylglyoxal synthase: mgsA (YBT1518_08695).
- D-Ribose 5-phosphate <=> 5-Phospho-alpha-D-ribose 1-diphosphate. ATP + D-Ribose 5-phosphate <=> AMP + 5-Phospho-alpha-D-ribose 1-diphosphate (R01049, EC 2.7.6.1). Catalysed by ribose-phosphate pyrophosphokinase: YBT1518_00225.
- D-Lysine <=> 6-Amino-2-oxohexanoate. D-Lysine + 2-Oxo acid <=> 6-Amino-2-oxohexanoate + D-Amino acid (R02851, EC 2.6.1.21). Catalysed by D-alanine transaminase: YBT1518_12280, YBT1518_29455.
- L-Serine <=> O-Acetyl-L-serine. L-Serine + Acetyl-CoA <=> O-Acetyl-L-serine + CoA (R00586, EC 2.3.1.30). Catalysed by serine O-acetyltransferase: YBT1518_00425.
- Hydrogen sulfide + O-Acetyl-L-serine <=> Acetate + L-Cysteine. O-Acetyl-L-serine + Hydrogen sulfide <=> L-Cysteine + Acetate (R00897, EC 2.5.1.47). Catalysed by cysteine synthase: YBT1518_00315, YBT1518_10205, YBT1518_16175.
- L-Serine <=> 5,10-Methylenetetrahydromethanopterin. L-Serine + 5,6,7,8-Tetrahydromethanopterin <=> 5,10-Methylenetetrahydromethanopterin + Glycine + H2O (R09099, EC 2.1.2.1). Catalysed by glycine hydroxymethyltransferase: glyA.
- 2-Phospho-D-glycerate <=> 3-Phospho-D-glycerate (R01518, EC 5.4.2.11, 5.4.2.12). Catalysed by 2,3-bisphosphoglycerate-dependent phosphoglycerate mutase: YBT1518_09810, YBT1518_11465, gpmA (YBT1518_13450), YBT1518_20540, YBT1518_27635; 2,3-bisphosphoglycerate-independent phosphoglycerate mutase: YBT1518_28580.
- alpha-D-Glucose 6-phosphate <=> beta-D-Fructose 6-phosphate (R02740, EC 5.3.1.9). Catalysed by glucose-6-phosphate isomerase: pgi.
- Homogentisate <=> 4-Maleylacetoacetate. Homogentisate + Oxygen <=> 4-Maleylacetoacetate (R02519, EC 1.13.11.5). Catalysed by homogentisate 1,2-dioxygenase: YBT1518_01140.
- Formate <=> CO2. Formate + NAD+ <=> H+ + CO2 + NADH (R00519, EC 1.17.1.9). Catalysed by formate dehydrogenase major subunit: YBT1518_03125, YBT1518_19590.
- 2,3-Dihydroxytoluene <=> 2-Hydroxy-6-keto-2,4-heptadienoate. 2,3-Dihydroxytoluene + Oxygen <=> 2-Hydroxy-6-keto-2,4-heptadienoate (R04089, EC 1.13.11.2). Catalysed by catechol 2,3-dioxygenase: YBT1518_19380, YBT1518_24255.
- S-(Hydroxymethyl)glutathione <=> S-Formylglutathione. S-(Hydroxymethyl)glutathione + NAD+ <=> S-Formylglutathione + NADH + H+ (R06983, EC 1.1.1.284). Catalysed by S-(hydroxymethyl)glutathione dehydrogenase / alcohol dehydrogenase: YBT1518_16995.
- D-Gluconic acid <=> 6-Phospho-D-gluconate. ATP + D-Gluconic acid <=> ADP + 6-Phospho-D-gluconate (R01737, EC 2.7.1.12). Catalysed by gluconokinase: YBT1518_12350, YBT1518_18280.
- D-Gluconic acid <=> 2-Keto-D-gluconic acid. D-Gluconic acid + NADP+ <=> 2-Keto-D-gluconic acid + NADPH + H+ (R01739, EC 1.1.1.215). Catalysed by glyoxylate/hydroxypyruvate/2-ketogluconate reductase: YBT1518_27015.
- L-Aspartate 4-semialdehyde <=> (2S,4S)-4-Hydroxy-2,3,4,5-tetrahydrodipicolinate. L-Aspartate 4-semialdehyde + Pyruvate <=> (2S,4S)-4-Hydroxy-2,3,4,5-tetrahydrodipicolinate + H2O (R10147, EC 4.3.3.7). Catalysed by 4-hydroxy-tetrahydrodipicolinate synthase: YBT1518_15620, YBT1518_20845.
- 3-Hydroxypimeloyl-CoA <=> 3-Oxopimeloyl-CoA. 3-Hydroxypimeloyl-CoA + NAD+ <=> 3-Oxopimeloyl-CoA + NADH + H+ (R05305, EC 1.1.1.35). Catalysed by 3-hydroxyacyl-CoA dehydrogenase: YBT1518_27830.
- 3-Oxopimeloyl-CoA <=> Glutaryl-CoA. 3-Oxopimeloyl-CoA + CoA <=> Glutaryl-CoA + Acetyl-CoA (R05586, EC 2.3.1.16). Catalysed by acetyl-CoA acyltransferase: YBT1518_27825.
- Ammonia <=> L-Glutamine. ATP + L-Glutamate + Ammonia <=> ADP + Orthophosphate + L-Glutamine (R00253, EC 6.3.1.2). Catalysed by glutamine synthetase: YBT1518_20330.
- Acrylic acid <=> Acrylamide. Acrylic acid + Ammonia <=> Acrylamide + H2O (R05551, EC 3.5.1.4). Catalysed by amidase: YBT1518_03915, YBT1518_10710, YBT1518_11435, YBT1518_14300, YBT1518_32160.
- 3'-Phosphoadenylyl sulfate <=> Adenylyl sulfate. 3'-Phosphoadenylyl sulfate + H2O <=> Adenylyl sulfate + Orthophosphate (R00508, EC 3.1.3.7). Catalysed by bifunctional oligoribonuclease and PAP phosphatase NrnA: YBT1518_25460.
- O-Succinyl-L-homoserine + Hydrogen sulfide <=> L-Homocysteine + Succinate (R01288, EC 2.5.1.48). Catalysed by cystathionine gamma-synthase: YBT1518_23500.
- Hydrogen sulfide <=> Polysulfide. n Hydrogen sulfide + n Quinone <=> Polysulfide + n Hydroquinone (R10152, EC 1.8.5.4). Catalysed by sulfide:quinone oxidoreductase: YBT1518_19160, YBT1518_32225.
- Thiosulfate <=> Sulfite. Thiosulfate + Cyanide ion <=> Sulfite + Thiocyanate (R01931, EC 2.8.1.1). Catalysed by thiosulfate/3-mercaptopyruvate sulfurtransferase: YBT1518_08905.
- D-Glucose 1-phosphate <=> UDP-glucose. UTP + D-Glucose 1-phosphate <=> Diphosphate + UDP-glucose (R00289, EC 2.7.7.9). Catalysed by UTP--glucose-1-phosphate uridylyltransferase: YBT1518_27090, YBT1518_29695.
- UDP-glucose <=> UDP-glucuronate. UDP-glucose + H2O + 2 NAD+ <=> UDP-glucuronate + 2 NADH + 2 H+ (R00286, EC 1.1.1.22). Catalysed by UDPglucose 6-dehydrogenase: YBT1518_29280, YBT1518_32370, YBT1518_33511.
- Ethanol <=> Acetaldehyde. Ethanol + NAD+ <=> Acetaldehyde + NADH + H+ (R00754, EC 1.1.1.1). Catalysed by alcohol dehydrogenase: YBT1518_14255, YBT1518_19075; S-(hydroxymethyl)glutathione dehydrogenase / alcohol dehydrogenase: YBT1518_16995; acetaldehyde dehydrogenase / alcohol dehydrogenase: YBT1518_24310; alcohol dehydrogenase, propanol-preferring: YBT1518_12335.
- D-Fructose 1-phosphate <=> Glycerone phosphate. D-Fructose 1-phosphate <=> Glycerone phosphate + D-Glyceraldehyde (R02568, EC 4.1.2.13). Catalysed by fructose-bisphosphate aldolase, class II: YBT1518_30015.
- beta-D-Glucose <=> D-Glucono-1,5-lactone. beta-D-Glucose + NAD+ <=> D-Glucono-1,5-lactone + NADH + H+ (R01520, EC 1.1.1.47). Catalysed by glucose 1-dehydrogenase: YBT1518_26125.
- beta-D-Glucose <=> D-Glucono-1,5-lactone. beta-D-Glucose + NADP+ <=> D-Glucono-1,5-lactone + NADPH + H+ (R01521, EC 1.1.1.47). Catalysed by glucose 1-dehydrogenase: YBT1518_26125.
- beta-D-Glucose <=> beta-D-Glucose 6-phosphate. ATP + beta-D-Glucose <=> ADP + beta-D-Glucose 6-phosphate (R01600, EC 2.7.1.2). Catalysed by glucokinase: YBT1518_23535.
- alpha-D-Glucose <=> alpha-D-Glucose 6-phosphate. ATP + alpha-D-Glucose <=> ADP + alpha-D-Glucose 6-phosphate (R01786, EC 2.7.1.2). Catalysed by glucokinase: YBT1518_23535.
- D-Glucose 1-phosphate <=> alpha-D-Glucose 6-phosphate (R00959, EC 5.4.2.2). Catalysed by phosphoglucomutase: YBT1518_27095.
- Butanal <=> Butanoyl-CoA. Butanal + CoA + NAD+ <=> Butanoyl-CoA + NADH + H+ (R01172, EC 1.2.1.10). Catalysed by acetaldehyde dehydrogenase / alcohol dehydrogenase: YBT1518_24310.
- Butanoyl-CoA <=> Crotonoyl-CoA. Butanoyl-CoA + FAD <=> FADH2 + Crotonoyl-CoA (R01175, EC 1.3.8.1). Catalysed by butyryl-CoA dehydrogenase: YBT1518_30045.
- L-Homoserine <=> O-Phospho-L-homoserine. ATP + L-Homoserine <=> ADP + O-Phospho-L-homoserine (R01771, EC 2.7.1.39). Catalysed by homoserine kinase: YBT1518_10965.
- O-Phospho-L-homoserine <=> L-Threonine. O-Phospho-L-homoserine + H2O <=> L-Threonine + Orthophosphate (R01466, EC 4.2.3.1). Catalysed by threonine synthase: YBT1518_10960.
- L-Homoserine <=> L-Aspartate 4-semialdehyde. L-Homoserine + NAD+ <=> L-Aspartate 4-semialdehyde + NADH + H+ (R01773, EC 1.1.1.3). Catalysed by homoserine dehydrogenase: YBT1518_10955, YBT1518_14385, YBT1518_30380.
- L-Homoserine <=> L-Aspartate 4-semialdehyde. L-Homoserine + NADP+ <=> L-Aspartate 4-semialdehyde + NADPH + H+ (R01775, EC 1.1.1.3). Catalysed by homoserine dehydrogenase: YBT1518_10955, YBT1518_14385, YBT1518_30380.
- L-Homoserine <=> O-Succinyl-L-homoserine. Succinyl-CoA + L-Homoserine <=> CoA + O-Succinyl-L-homoserine (R01777, EC 2.3.1.46). Catalysed by homoserine O-acetyltransferase/O-succinyltransferase: YBT1518_26200; homoserine O-succinyltransferase/O-acetyltransferase: YBT1518_30385.
- (S)-Lactate <=> Pyruvate. (S)-Lactate + NAD+ <=> Pyruvate + NADH + H+ (R00703, EC 1.1.1.27). Catalysed by L-lactate dehydrogenase: ldh (YBT1518_10720), ldh (YBT1518_26965), ldh (YBT1518_27785).
- 4-Hydroxyphenylacetate <=> 3,4-Dihydroxyphenylacetate. 4-Hydroxyphenylacetate + Oxygen + NADH + H+ <=> 3,4-Dihydroxyphenylacetate + NAD+ + H2O (R02698, EC 1.14.14.9). Catalysed by 4-hydroxyphenylacetate 3-monooxygenase: YBT1518_14245.
- N-Succinyl-LL-2,6-diaminoheptanedioate <=> LL-2,6-Diaminoheptanedioate. N-Succinyl-LL-2,6-diaminoheptanedioate + H2O <=> Succinate + LL-2,6-Diaminoheptanedioate (R02734, EC 3.5.1.18). Catalysed by succinyl-diaminopimelate desuccinylase: YBT1518_26065.
- LL-2,6-Diaminoheptanedioate <=> meso-2,6-Diaminoheptanedioate (R02735, EC 5.1.1.7). Catalysed by diaminopimelate epimerase: dapF (YBT1518_27460).
- meso-2,6-Diaminoheptanedioate <=> L-Lysine. meso-2,6-Diaminoheptanedioate <=> L-Lysine + CO2 (R00451, EC 4.1.1.20). Catalysed by diaminopimelate decarboxylase: YBT1518_08120.
- L-Fuculose 1-phosphate <=> (S)-Lactaldehyde + Glycerone phosphate. L-Fuculose 1-phosphate <=> Glycerone phosphate + (S)-Lactaldehyde (R02262, EC 4.1.2.17). Catalysed by L-fuculose-phosphate aldolase: YBT1518_02145.
- D-Fructose <=> D-Fructose 1-phosphate. Protein N(pi)-phospho-L-histidine + D-Fructose <=> Protein histidine + D-Fructose 1-phosphate (R03232, EC 2.7.1.202). Catalysed by fructose PTS system EIIBC or EIIC component: YBT1518_20395.
- 2-Carboxy-2,5-dihydro-5-oxofuran-2-acetate <=> 2-Oxo-2,3-dihydrofuran-5-acetate. 2-Carboxy-2,5-dihydro-5-oxofuran-2-acetate <=> 2-Oxo-2,3-dihydrofuran-5-acetate + CO2 (R03470, EC 4.1.1.44). Catalysed by 4-carboxymuconolactone decarboxylase: YBT1518_10780.
- D-Allose 6-phosphate <=> D-Allulose 6-phosphate (R09030, EC 5.3.1.6). Catalysed by ribose 5-phosphate isomerase B: YBT1518_29920.
- 3-Hydroxy-3-(4-methylpent-3-en-1-yl)glutaryl-CoA <=> 7-Methyl-3-oxo-6-octenoyl-CoA. 3-Hydroxy-3-(4-methylpent-3-en-1-yl)glutaryl-CoA <=> 7-Methyl-3-oxo-6-octenoyl-CoA + Acetate (R08090, EC 4.1.3.4). Catalysed by hydroxymethylglutaryl-CoA lyase: YBT1518_14020.
- 7-Methyl-3-oxo-6-octenoyl-CoA <=> 5-Methylhex-4-enoyl-CoA + Acetyl-CoA. 7-Methyl-3-oxo-6-octenoyl-CoA + CoA <=> 5-Methylhex-4-enoyl-CoA + Acetyl-CoA (R08091, EC 2.3.1.16). Catalysed by acetyl-CoA acyltransferase: YBT1518_27825.
- 5-Methyl-3-oxo-4-hexenoyl-CoA <=> 3-Methylcrotonyl-CoA. 5-Methyl-3-oxo-4-hexenoyl-CoA + CoA <=> 3-Methylcrotonyl-CoA + Acetyl-CoA (R08095, EC 2.3.1.16). Catalysed by acetyl-CoA acyltransferase: YBT1518_27825.
- 2-Aminoethylphosphonate <=> Phosphonoacetaldehyde. 2-Aminoethylphosphonate + Pyruvate <=> Phosphonoacetaldehyde + L-Alanine (R04152, EC 2.6.1.37). Catalysed by 2-aminoethylphosphonate-pyruvate transaminase: YBT1518_07645.
- O-Phospho-L-serine <=> 3-Phosphonooxypyruvate. O-Phospho-L-serine + 2-Oxoglutarate <=> 3-Phosphonooxypyruvate + L-Glutamate (R04173, EC 2.6.1.52). Catalysed by phosphoserine aminotransferase: YBT1518_17755.
- 2,3,4,5-Tetrahydrodipicolinate <=> (2S,4S)-4-Hydroxy-2,3,4,5-tetrahydrodipicolinate. 2,3,4,5-Tetrahydrodipicolinate + NAD+ + H2O <=> (2S,4S)-4-Hydroxy-2,3,4,5-tetrahydrodipicolinate + NADH + H+ (R04198, EC 1.17.1.8). Catalysed by 4-hydroxy-tetrahydrodipicolinate reductase: YBT1518_08690.
- 2,3,4,5-Tetrahydrodipicolinate <=> (2S,4S)-4-Hydroxy-2,3,4,5-tetrahydrodipicolinate. 2,3,4,5-Tetrahydrodipicolinate + NADP+ + H2O <=> (2S,4S)-4-Hydroxy-2,3,4,5-tetrahydrodipicolinate + NADPH + H+ (R04199, EC 1.17.1.8). Catalysed by 4-hydroxy-tetrahydrodipicolinate reductase: YBT1518_08690.
- N-Succinyl-LL-2,6-diaminoheptanedioate <=> N-Succinyl-2-L-amino-6-oxoheptanedioate. N-Succinyl-LL-2,6-diaminoheptanedioate + 2-Oxoglutarate <=> N-Succinyl-2-L-amino-6-oxoheptanedioate + L-Glutamate (R04475, EC 2.6.1.17). Catalysed by acetylornithine/N-succinyldiaminopimelate aminotransferase: YBT1518_16580, argD (YBT1518_22835).
- 3-Sulfocatechol <=> 2-Hydroxymuconate. 3-Sulfocatechol + Oxygen + H2O <=> 2-Hydroxymuconate + Sulfite (R07795, EC 1.13.11.2). Catalysed by catechol 2,3-dioxygenase: YBT1518_19380, YBT1518_24255.
- Parathion <=> Paraoxon. Parathion + [Reduced NADPH---hemoprotein reductase] + Oxygen <=> Paraoxon + [Oxidized NADPH---hemoprotein reductase] + Sulfur + H2O (R05259, EC 1.14.14.1). Catalysed by cytochrome P450 / NADPH-cytochrome P450 reductase: YBT1518_17610.
- Chloroacetaldehyde <=> Chloroacetic acid. Chloroacetaldehyde + NAD+ + H2O <=> Chloroacetic acid + NADH + H+ (R05286, EC 1.2.1.3). Catalysed by aldehyde dehydrogenase (NAD+): YBT1518_07440, YBT1518_15615, YBT1518_19495.
- Chloroacetic acid <=> Glycolate. Chloroacetic acid + H2O <=> Glycolate + Hydrochloric acid (R05287, EC 3.8.1.2). Catalysed by 2-haloacid dehalogenase: YBT1518_18075, YBT1518_30405.
- trans-3-Chloro-2-propene-1-ol <=> trans-3-Chloroallyl aldehyde. trans-3-Chloro-2-propene-1-ol + NAD+ <=> trans-3-Chloroallyl aldehyde + NADH + H+ (R05233, EC 1.1.1.1). Catalysed by alcohol dehydrogenase: YBT1518_14255, YBT1518_19075; S-(hydroxymethyl)glutathione dehydrogenase / alcohol dehydrogenase: YBT1518_16995; acetaldehyde dehydrogenase / alcohol dehydrogenase: YBT1518_24310; alcohol dehydrogenase, propanol-preferring: YBT1518_12335.
- trans-3-Chloroallyl aldehyde <=> trans-3-Chloroacrylic acid. trans-3-Chloroallyl aldehyde + H2O <=> trans-3-Chloroacrylic acid + 2 H+ (R05237, EC 1.2.1.3). Catalysed by aldehyde dehydrogenase (NAD+): YBT1518_07440, YBT1518_15615, YBT1518_19495.
- cis-3-Chloro-2-propene-1-ol <=> cis-3-Chloroallyl aldehyde. cis-3-Chloro-2-propene-1-ol + NAD+ <=> cis-3-Chloroallyl aldehyde + NADH + H+ (R05234, EC 1.1.1.1). Catalysed by alcohol dehydrogenase: YBT1518_14255, YBT1518_19075; S-(hydroxymethyl)glutathione dehydrogenase / alcohol dehydrogenase: YBT1518_16995; acetaldehyde dehydrogenase / alcohol dehydrogenase: YBT1518_24310; alcohol dehydrogenase, propanol-preferring: YBT1518_12335.
- cis-3-Chloroallyl aldehyde <=> cis-3-Chloroacrylic acid. cis-3-Chloroallyl aldehyde + H2O <=> cis-3-Chloroacrylic acid + 2 H+ (R05238, EC 1.2.1.3). Catalysed by aldehyde dehydrogenase (NAD+): YBT1518_07440, YBT1518_15615, YBT1518_19495.
- 3-Vinylcatechol <=> 2-Hydroxy-6-oxoocta-2,4,7-trienoate. 3-Vinylcatechol + Oxygen <=> 2-Hydroxy-6-oxoocta-2,4,7-trienoate (R05404, EC 1.13.11.2). Catalysed by catechol 2,3-dioxygenase: YBT1518_19380, YBT1518_24255.
- Benzoylacetyl-CoA <=> Benzoyl-CoA. Benzoylacetyl-CoA + CoA <=> Benzoyl-CoA + Acetyl-CoA (R05506, EC 2.3.1.16). Catalysed by acetyl-CoA acyltransferase: YBT1518_27825.
- 4-Chlorocatechol <=> 5-Chloro-2-hydroxymuconic semialdehyde. 4-Chlorocatechol + Oxygen <=> 5-Chloro-2-hydroxymuconic semialdehyde (R05406, EC 1.13.11.2). Catalysed by catechol 2,3-dioxygenase: YBT1518_19380, YBT1518_24255.
- 1-Hydroxymethylnaphthalene <=> 1-Naphthaldehyde. 1-Hydroxymethylnaphthalene + NAD+ <=> 1-Naphthaldehyde + NADH + H+ (R06917, EC 1.1.1.1). Catalysed by alcohol dehydrogenase: YBT1518_14255, YBT1518_19075; S-(hydroxymethyl)glutathione dehydrogenase / alcohol dehydrogenase: YBT1518_16995; acetaldehyde dehydrogenase / alcohol dehydrogenase: YBT1518_24310; alcohol dehydrogenase, propanol-preferring: YBT1518_12335.
- (2-Naphthyl)methanol <=> 2-Naphthaldehyde. (2-Naphthyl)methanol + NAD+ <=> 2-Naphthaldehyde + NADH + H+ (R06927, EC 1.1.1.1). Catalysed by alcohol dehydrogenase: YBT1518_14255, YBT1518_19075; S-(hydroxymethyl)glutathione dehydrogenase / alcohol dehydrogenase: YBT1518_16995; acetaldehyde dehydrogenase / alcohol dehydrogenase: YBT1518_24310; alcohol dehydrogenase, propanol-preferring: YBT1518_12335.
- 2-Phenylacetamide <=> Phenylacetic acid. 2-Phenylacetamide + H2O <=> Phenylacetic acid + Ammonia (R02540, EC 3.5.1.4). Catalysed by amidase: YBT1518_03915, YBT1518_10710, YBT1518_11435, YBT1518_14300, YBT1518_32160.
- 3-Hydroxy-5-oxohexanoate <=> 3-Hydroxy-5-oxohexanoyl-CoA. 3-Hydroxy-5-oxohexanoate + Acetyl-CoA <=> 3-Hydroxy-5-oxohexanoyl-CoA + Acetate (R07832, EC 2.8.3.8). Catalysed by acetate CoA/acetoacetate CoA-transferase alpha subunit: YBT1518_12465; acetate CoA/acetoacetate CoA-transferase beta subunit: YBT1518_12470.
- Benzamide <=> Benzoate. Benzamide + H2O <=> Benzoate + Ammonia (R05590, EC 3.5.1.4). Catalysed by amidase: YBT1518_03915, YBT1518_10710, YBT1518_11435, YBT1518_14300, YBT1518_32160.
- Trinitrotoluene <=> 4-Hydroxylamino-2,6-dinitrotoluene. Trinitrotoluene + 2 NADPH + 2 H+ <=> 4-Hydroxylamino-2,6-dinitrotoluene + 2 NADP+ + H2O (R08014, EC 1.-.-.-). Catalysed by N-ethylmaleimide reductase: YBT1518_20080.
- Trinitrotoluene <=> 4-Hydroxylamino-2,6-dinitrotoluene. Trinitrotoluene + 2 NADH + 2 H+ <=> 4-Hydroxylamino-2,6-dinitrotoluene + 2 NAD+ + H2O (R08017, EC 1.-.-.-). Catalysed by N-ethylmaleimide reductase: YBT1518_20080.
- Trinitrotoluene <=> 2-Hydroxylamino-4,6-dinitrotoluene. Trinitrotoluene + 2 NADH + 2 H+ <=> 2-Hydroxylamino-4,6-dinitrotoluene + 2 NAD+ + H2O (R08042, EC 1.-.-.-). Catalysed by N-ethylmaleimide reductase: YBT1518_20080.
- L-Fucose <=> L-Fucono-1,5-lactone. L-Fucose + NAD+ <=> L-Fucono-1,5-lactone + NADH + H+ (R08926, EC 1.1.1.122). Catalysed by D-threo-aldose 1-dehydrogenase: YBT1518_18515.
- Methanesulfonic acid <=> Sulfite. Methanesulfonic acid + Reduced FMN + Oxygen <=> FMN + Sulfite + H2O + Formaldehyde (R10206, EC 1.14.14.34, 1.14.14.5). Catalysed by alkanesulfonate monooxygenase: YBT1518_16085.
- 3,24-Dioxocholest-4-en-26-oyl-CoA <=> 3-Oxochol-4-en-24-oyl-CoA. 3,24-Dioxocholest-4-en-26-oyl-CoA + CoA <=> 3-Oxochol-4-en-24-oyl-CoA + Propanoyl-CoA (R13467, EC 2.3.1.16). Catalysed by acetyl-CoA acyltransferase: YBT1518_27825.
- 3,22-Dioxochol-4-en-24-oyl-CoA <=> 3-Oxopregnene-20-carboxyl-CoA. 3,22-Dioxochol-4-en-24-oyl-CoA + CoA <=> 3-Oxopregnene-20-carboxyl-CoA + Acetyl-CoA (R13471, EC 2.3.1.16). Catalysed by acetyl-CoA acyltransferase: YBT1518_27825.
- 3-[(3aS,4S,5R,7aS)-5-Hydroxy-7a-methyl-1-oxooctahydro-1H-inden-4-yl]-3-oxopropanoyl-CoA <=> (3aS,4S,5R,7aS)-5-Hydroxy-7a-methyl-1-oxooctahydro-1H-indene-4-carboxyl-CoA + Acetyl-CoA. 3-[(3aS,4S,5R,7aS)-5-Hydroxy-7a-methyl-1-oxooctahydro-1H-inden-4-yl]-3-oxopropanoyl-CoA + CoA <=> (3aS,4S,5R,7aS)-5-Hydroxy-7a-methyl-1-oxooctahydro-1H-indene-4-carboxyl-CoA + Acetyl-CoA (R13479, EC 2.3.1.16). Catalysed by acetyl-CoA acyltransferase: YBT1518_27825.
- 9-Carboxy-6-methyl-3,7-dioxononanoyl-CoA <=> 7-Carboxy-4-methyl-5-oxoheptanoyl-CoA. 9-Carboxy-6-methyl-3,7-dioxononanoyl-CoA + CoA <=> 7-Carboxy-4-methyl-5-oxoheptanoyl-CoA + Acetyl-CoA (R13483, EC 2.3.1.16). Catalysed by acetyl-CoA acyltransferase: YBT1518_27825.

## Modules complete in this genome
- Pentose phosphate pathway (Pentose phosphate cycle) (M00004)
- Pentose phosphate pathway, oxidative phase, glucose-6P => ribulose-5P (M00006)
- Pentose phosphate pathway, non-oxidative phase, fructose-6P => ribose-5P (M00007)
- Phosphate acetyltransferase-acetate kinase pathway, acetyl-CoA => acetate (M00579)
- Methylcitrate cycle (M00982)

## Related pathways
- Glycolysis / Gluconeogenesis; Citrate cycle (TCA cycle); Pentose phosphate pathway; Fructose and mannose metabolism; Ascorbate and aldarate metabolism; Purine metabolism; Glycine, serine and threonine metabolism; Lysine biosynthesis; Lysine degradation; Tyrosine metabolism; Phenylalanine metabolism; Chlorocyclohexane and chlorobenzene degradation; Benzoate degradation; Phosphonate and phosphinate metabolism; Inositol phosphate metabolism; Pyruvate metabolism; Xylene degradation; Chloroalkane and chloroalkene degradation; Naphthalene degradation; Aminobenzoate degradation; Glyoxylate and dicarboxylate metabolism; Nitrotoluene degradation; Styrene degradation; Methane metabolism; Vitamin B6 metabolism; Nicotinate and nicotinamide metabolism; Pinene, camphor and geraniol degradation; Nitrogen metabolism; Sulfur metabolism
